Histidine metabolism - Sphingorhabdus sp. M41
KEGG pathway sphg00340
Organism: Sphingorhabdus sp. M41 (Prokaryotes > Bacteria > Alphaproteobacteria > Sphingorhabdus)
The steps and any description are KEGG's general ones. This genome's genes are matched to them by orthology.
Class: Metabolism > Amino acid metabolism

Histidine biosynthesis, PRPP => histidine (module M00026, complete in this genome):
Step 1: 5-Phospho-alpha-D-ribose 1-diphosphate <=> 1-(5-Phospho-D-ribosyl)-ATP. 1-(5-Phospho-D-ribosyl)-ATP + Diphosphate <=> ATP + 5-Phospho-alpha-D-ribose 1-diphosphate (R01071, EC 2.4.2.17). Catalysed by ATP phosphoribosyltransferase: hisG (AZE99_10960); ATP phosphoribosyltransferase regulatory subunit: AZE99_01495.
Step 2: 1-(5-Phospho-D-ribosyl)-ATP => Phosphoribosyl-AMP. 1-(5-Phospho-D-ribosyl)-ATP + H2O <=> Phosphoribosyl-AMP + Diphosphate (R04035, EC 3.6.1.31). Catalysed by phosphoribosyl-ATP pyrophosphohydrolase: AZE99_12980.
Step 3: Phosphoribosyl-AMP => 5-(5-Phospho-D-ribosylaminoformimino)-1-(5-phosphoribosyl)-imidazole-4-carboxamide. Phosphoribosyl-AMP + H2O <=> 5-(5-Phospho-D-ribosylaminoformimino)-1-(5-phosphoribosyl)-imidazole-4-carboxamide (R04037, EC 3.5.4.19). Catalysed by phosphoribosyl-AMP cyclohydrolase: AZE99_05615.
Step 4: 5-(5-Phospho-D-ribosylaminoformimino)-1-(5-phosphoribosyl)-imidazole-4-carboxamide <=> N-(5'-Phospho-D-1'-ribulosylformimino)-5-amino-1-(5''-phospho-D-ribosyl)-4-imidazolecarboxamide (R04640, EC 5.3.1.16). Catalysed by phosphoribosylformimino-5-aminoimidazole carboxamide ribotide isomerase: AZE99_12990.
Step 5: N-(5'-Phospho-D-1'-ribulosylformimino)-5-amino-1-(5''-phospho-D-ribosyl)-4-imidazolecarboxamide => D-erythro-1-(Imidazol-4-yl)glycerol 3-phosphate. N-(5'-Phospho-D-1'-ribulosylformimino)-5-amino-1-(5''-phospho-D-ribosyl)-4-imidazolecarboxamide + L-Glutamine <=> D-erythro-1-(Imidazol-4-yl)glycerol 3-phosphate + 1-(5'-Phosphoribosyl)-5-amino-4-imidazolecarboxamide + L-Glutamate (R04558, EC 4.3.2.10). Catalysed by imidazole glycerol-phosphate synthase subunit HisF: AZE99_12985; imidazole glycerol-phosphate synthase subunit HisH: AZE99_12995.
Step 6: D-erythro-1-(Imidazol-4-yl)glycerol 3-phosphate => 3-(Imidazol-4-yl)-2-oxopropyl phosphate. D-erythro-1-(Imidazol-4-yl)glycerol 3-phosphate <=> 3-(Imidazol-4-yl)-2-oxopropyl phosphate + H2O (R03457, EC 4.2.1.19). Catalysed by imidazoleglycerol-phosphate dehydratase: AZE99_13000.
Step 7: 3-(Imidazol-4-yl)-2-oxopropyl phosphate <=> L-Histidinol phosphate. L-Histidinol phosphate + 2-Oxoglutarate <=> 3-(Imidazol-4-yl)-2-oxopropyl phosphate + L-Glutamate (R03243, EC 2.6.1.9). Catalysed by histidinol-phosphate aminotransferase: AZE99_15460.
Step 8: L-Histidinol phosphate => L-Histidinol. L-Histidinol phosphate + H2O <=> L-Histidinol + Orthophosphate (R03013, EC 3.1.3.15). Catalysed by histidinol-phosphatase: AZE99_15405.
Step 9: L-Histidinol => L-Histidinal. L-Histidinol + NAD+ <=> L-Histidinal + NADH + H+ (R03012, EC 1.1.1.23). Catalysed by histidinol dehydrogenase: AZE99_10955.
Step 10: L-Histidinal => L-Histidine. L-Histidinal + H2O + NAD+ <=> L-Histidine + NADH + H+ (R01163, EC 1.1.1.23). Catalysed by histidinol dehydrogenase: AZE99_10955.

Further reactions:
L-Histidine => Hercynine. L-Histidine + 3 S-Adenosyl-L-methionine + H+ <=> Hercynine + 3 S-Adenosyl-L-homocysteine (R01169, EC 2.1.1.44). Catalysed by L-histidine Nalpha-methyltransferase: AZE99_02630.
Imidazole-4-acetaldehyde => Imidazole-4-acetate. Imidazole-4-acetaldehyde + NAD+ + H2O <=> Imidazole-4-acetate + NADH + H+ (R04065, EC 1.2.1.3). Catalysed by aldehyde dehydrogenase (NAD+): AZE99_02450, AZE99_00710, AZE99_00795, AZE99_14660, AZE99_04640.

Modules complete in this genome:
Histidine biosynthesis, PRPP => histidine (M00026)
